One subsystem of GCF_964246375.1 (pascalaldo/bigg_models_data), a genome-scale metabolic model of an organism or community that the file does not name: 8 reactions and 3 genes.
The model file names no subsystems; reactions are grouped by the subsystem or pathway that their identifiers have in BiGG, VMH, KEGG or MetaCyc, so a group may be only a fragment of its pathway.

1. L Alaninylglutamate  LalaLglu  transport via ABC system  periplasm
   L-alanine-L-glutamate [periplasm] + ATP [cytosol] + H2O [cytosol] -> L-alanine-L-glutamate [cytosol] + ADP [cytosol] + H+ [cytosol] + Phosphate [cytosol]
   Genes: CLOINNGCF_964246375_00845 or (CLOINNGCF_964246375_00840 and CLOINNGCF_964246375_00845)

2. Beta alanyl L alanine transport via ABC system  periplasm
   ATP [cytosol] + Beta alanylL alanine [periplasm] + H2O [cytosol] -> ADP [cytosol] + Beta alanylL alanine [cytosol] + H+ [cytosol] + Phosphate [cytosol]
   Genes: CLOINNGCF_964246375_00845 or (CLOINNGCF_964246375_00840 and CLOINNGCF_964246375_00845)

3. Beta alanyl beta alanine transport via ABC system  periplasm
   ATP [cytosol] + Beta alanyl beta alanine [periplasm] + H2O [cytosol] -> ADP [cytosol] + Beta alanyl beta alanine [cytosol] + H+ [cytosol] + Phosphate [cytosol]
   Genes: CLOINNGCF_964246375_00845 or (CLOINNGCF_964246375_00840 and CLOINNGCF_964246375_00845)

4. Beta alanyl L glycine transport via ABC system  periplasm
   ATP [cytosol] + Beta alanylL glycine [periplasm] + H2O [cytosol] -> ADP [cytosol] + Beta alanylL glycine [cytosol] + H+ [cytosol] + Phosphate [cytosol]
   Genes: CLOINNGCF_964246375_00845 or (CLOINNGCF_964246375_00840 and CLOINNGCF_964246375_00845)

5. Beta alanyl L leucine transport via ABC system  periplasm
   ATP [cytosol] + Beta alanylL leucine [periplasm] + H2O [cytosol] -> ADP [cytosol] + Beta alanylL leucine [cytosol] + H+ [cytosol] + Phosphate [cytosol]
   Genes: CLOINNGCF_964246375_00845 or (CLOINNGCF_964246375_00840 and CLOINNGCF_964246375_00845)

6. Beta alanyl L alanine transport via ABC system  periplasm
   ATP [cytosol] + Beta Alaninamide [periplasm] + H2O [cytosol] -> ADP [cytosol] + Beta Alaninamide [cytosol] + H+ [cytosol] + Phosphate [cytosol]
   Genes: CLOINNGCF_964246375_00845 or (CLOINNGCF_964246375_00840 and CLOINNGCF_964246375_00845)

7. Carnosine transport via ABC system  periplasm
   ATP [cytosol] + L-Carnosine [periplasm] + H2O [cytosol] -> ADP [cytosol] + L-Carnosine [cytosol] + H+ [cytosol] + Phosphate [cytosol]
   Genes: CLOINNGCF_964246375_00845 or (CLOINNGCF_964246375_00840 and CLOINNGCF_964246375_00845)

8. Urea transport via ABC system (periplasm)
   ATP [cytosol] + H2O [cytosol] + Urea [periplasm] -> ADP [cytosol] + H+ [cytosol] + Phosphate [cytosol] + Urea [cytosol]
   Genes: CLOINNGCF_964246375_13885
   Rhea 32803, 32804; MetaNetX MNXR105155

Genes: CLOINNGCF_964246375_00845, CLOINNGCF_964246375_00840, CLOINNGCF_964246375_13885

Subsystem: Transport, ABC system